Transport [m, mm] in Saccharomyces cerevisiae S288C
Subsystem of Model Exported from COBRA Toolbox (hongzhonglu/yeast_GEM_multi_omics_analysis), a genome-scale metabolic model of Saccharomyces cerevisiae S288C. It holds 4 reactions and 2 genes.

- H+ (s_0799) ⇌ H+ (s_3094) in the cytoplasm. H+ transport, mitochondrion-mitochondrial membrane, no gene assigned.
- glycerol 3-phosphate (s_0770) ⇌ glycerol 3-phosphate (s_3218) in the cytoplasm. glycerol 3-phosphate transport, mitochondrion-mitochondrial membrane, no gene assigned.
- phosphate (s_1326) ⇌ phosphate (s_3228) in the cytoplasm. phosphate transport, mitochondrion-mitochondrial membrane, encoded by PIC2 [YER053C] or MIR1 [YJR077C].
- diphosphate (s_0636) ⇌ diphosphate (s_3095) in the cytoplasm. diphosphate transport, mitochondrion-mitochondrial membrane, no gene assigned.